Pseudomonas putida KT2440 (brsynth/rptools): metacyc:TCA cycle VIII (helicobacter)
Organism: Pseudomonas putida KT2440
4 reactions and 8 genes.

1. R1DB58FAD, EC 2.8.3.5
   acetoacetate + succinyl-CoA → acetoacetyl-CoA + succinate  (cytoplasm)
   Genes: Q88I78_PSEPK and Q88I79_PSEPK

2. RED78552D, EC 4.2.1.2
   H2O + fumarate ⇌ (S)-malate  (cytoplasm)
   Genes: FUMC_PSEPK or Q88PA6_PSEPK or Q88PF3_PSEPK

3. RFA5C4F15, EC 2.3.3.1, 2.3.3.16, 2.3.3.3
   H2O + acetyl-CoA + oxaloacetate → H(+) + CoA + citrate  (cytoplasm)
   Genes: Q88FA4_PSEPK

4. RCB2584A5, EC 4.2.1.3
   citrate ⇌ H2O + cis-aconitate  (cytoplasm)
   Genes: Q88KF1_PSEPK or Q88L24_PSEPK

Genes: Q88I78_PSEPK, Q88I79_PSEPK, Q88KF1_PSEPK, Q88L24_PSEPK, FUMC_PSEPK, Q88PA6_PSEPK, Q88PF3_PSEPK, Q88FA4_PSEPK